One subsystem of SRR9221893.asm1 (Gibbons-Lab/2021_microbiome_course_data), a genome-scale metabolic model of an organism or community that the file does not name: 6 reactions and 4 genes.
The model file names no subsystems; reactions are grouped by the subsystem or pathway that their identifiers have in BiGG, VMH, KEGG or MetaCyc, so a group may be only a fragment of its pathway.

1. Deamino-NAD+ nucleotidohydrolase, EC 3.6.1.22, 3.6.1.9
   Deamino-NAD+ + H2O → AMP + 2 H+ + Nicotinate D-ribonucleotide  (cytosol)
   Genes: k79_41_36

2. 5'-nucleotidase, EC 3.1.3.-, 3.1.3.5
   H2O + Nicotinate D-ribonucleotide → Nicotinate D-ribonucleoside + Phosphate  (cytosol)
   Genes: k79_6_10

3. Nicotinate-mononucleotide adenylyltransferase, EC 6.3.5.1
   ATP + Deamino-NAD+ + L-Glutamine + H2O → AMP + L-Glutamate + H+ + Nicotinamide adenine dinucleotide + Diphosphate  (cytosol)
   Genes: k79_60_11

4. Nicotinamide ribonucleotide phosphohydrolase, EC 3.1.3.-, 3.1.3.5
   H2O + NMN → Phosphate + N Ribosylnicotinamide  (cytosol)
   Genes: k79_6_10

5. Purine nucleoside phosphorylase, EC 2.4.2.1
   Phosphate + N Ribosylnicotinamide ⇌ H+ + Nicotinamide + Alpha-D-Ribose 1-phosphate  (cytosol)
   Genes: k79_63_61

6. NMN synthetase, EC 2.4.2.12
   H+ + Nicotinamide + 5-Phospho-alpha-D-ribose 1-diphosphate → NMN + Diphosphate  (cytosol)

Genes: k79_41_36, k79_60_11, k79_6_10, k79_63_61

Subsystem: NAD Metabolism